One subsystem of 130 (SBRG/bigg_models), a genome-scale metabolic model of an organism or community that the file does not name: 26 reactions and 23 genes.

1. Phosphoribosylaminoimidazole carboxylase (mutase rxn), EC 5.4.99.18
   5-amino-1-(5-phospho-D-ribosyl)imidazole-4-carboxylate <=> 5-phosphoribosyl-5-carboxyaminoimidazole  (cytosol)
   Genes: ECDH1ME8569_0508

2. Aspartate carbamoyltransferase, EC 2.1.3.2
   Carbamoyl phosphate + L-Aspartate => Phosphate + N-Carbamoyl-L-aspartate + H+  (cytosol)
   Genes: (ECDH1ME8569_4100 and ECDH1ME8569_4101) or ECDH1ME8569_4101

3. Dihydroorotase, EC 3.5.2.3
   (S)-Dihydroorotate + H2O <=> H+ + N-Carbamoyl-L-aspartate  (cytosol)
   Genes: ECDH1ME8569_0997

4. CTP synthase (glutamine), EC 6.3.4.2
   ATP + L-Glutamine + UTP + H2O => CTP + 2 H+ + Phosphate + L-Glutamate + ADP  (cytosol)
   Genes: ECDH1ME8569_2690

5. Dihydoorotic acid dehydrogenase (quinone8)
   (S)-Dihydroorotate + Ubiquinone-8 => Orotate + Ubiquinol-8  (cytosol)
   Genes: ECDH1ME8569_0896

6. Orotate phosphoribosyltransferase, EC 2.4.2.10
   Diphosphate + Orotidine 5'-phosphate <=> Orotate + 5-Phospho-alpha-D-ribose 1-diphosphate  (cytosol)
   Genes: ECDH1ME8569_3527

7. Glutamine phosphoribosyldiphosphate amidotransferase, EC 2.4.2.14
   H2O + 5-Phospho-alpha-D-ribose 1-diphosphate + L-Glutamine => 5-Phospho-beta-D-ribosylamine + Diphosphate + L-Glutamate  (cytosol)
   Genes: ECDH1ME8569_2250

8. Phosphoribosylglycinamide synthase, EC 6.3.4.13
   5-Phospho-beta-D-ribosylamine + Glycine + ATP <=> Phosphate + N1-(5-Phospho-D-ribosyl)glycinamide + H+ + ADP  (cytosol)
   Genes: ECDH1ME8569_3865

9. Phosphoribosylglycinamide formyltransferase, EC 2.1.2.2
   N1-(5-Phospho-D-ribosyl)glycinamide + 10-Formyltetrahydrofolate <=> H+ + N2-Formyl-N1-(5-phospho-D-ribosyl)glycinamide + 5,6,7,8-Tetrahydrofolate  (cytosol)
   Genes: ECDH1ME8569_2426

10. Phosphoribosylformylglycinamidine synthase, EC 6.3.5.3
   H2O + L-Glutamine + ATP + N2-Formyl-N1-(5-phospho-D-ribosyl)glycinamide => 2-(Formamido)-N1-(5-phospho-D-ribosyl)acetamidine + Phosphate + L-Glutamate + H+ + ADP  (cytosol)
   Genes: ECDH1ME8569_2484

11. Phosphoribosylaminoimidazole synthase, EC 6.3.3.1
   2-(Formamido)-N1-(5-phospho-D-ribosyl)acetamidine + ATP => 2 H+ + Phosphate + 5-amino-1-(5-phospho-D-ribosyl)imidazole + ADP  (cytosol)
   Genes: ECDH1ME8569_2425

12. Phosphoribosylaminoimidazole carboxylase, EC 6.3.4.18
   Bicarbonate + ATP + 5-amino-1-(5-phospho-D-ribosyl)imidazole => ADP + H+ + 5-phosphoribosyl-5-carboxyaminoimidazole + Phosphate  (cytosol)
   Genes: ECDH1ME8569_0507

13. Phosphoribosylaminoimidazolecarboxamide formyltransferase, EC 2.1.2.3
   10-Formyltetrahydrofolate + 5-Amino-1-(5-Phospho-D-ribosyl)imidazole-4-carboxamide <=> 5,6,7,8-Tetrahydrofolate + 5-Formamido-1-(5-phospho-D-ribosyl)imidazole-4-carboxamide  (cytosol)
   Genes: ECDH1ME8569_3866

14. IMP cyclohydrolase, EC 2.1.2.3, 3.5.4.10
   H2O + IMP <=> 5-Formamido-1-(5-phospho-D-ribosyl)imidazole-4-carboxamide  (cytosol)
   Genes: ECDH1ME8569_3866

15. GAR transformylase-T, EC 2.1.2, 2.1.2.-
   Formate + N1-(5-Phospho-D-ribosyl)glycinamide + ATP => Phosphate + N2-Formyl-N1-(5-phospho-D-ribosyl)glycinamide + H+ + ADP  (cytosol)
   Genes: ECDH1ME8569_1795

16. Dihydroorotic acid (menaquinone-8)
   Menaquinone 8 + (S)-Dihydroorotate => Orotate + Menaquinol 8  (cytosol)
   Genes: ECDH1ME8569_0896

17. Orotidine-5'-phosphate decarboxylase, EC 4.1.1.23
   H+ + Orotidine 5'-phosphate => UMP + CO2  (cytosol)
   Genes: ECDH1ME8569_1222

18. Phosphoribosylaminoimidazolesuccinocarboxamide synthase, EC 6.3.2.6
   5-amino-1-(5-phospho-D-ribosyl)imidazole-4-carboxylate + L-Aspartate + ATP => Phosphate + (S)-2-[5-Amino-1-(5-phospho-D-ribosyl)imidazole-4-carboxamido]succinate + ADP + H+  (cytosol)
   Genes: ECDH1ME8569_2402

19. Adenylosuccinate lyase, EC 4.3.2.2
   (S)-2-[5-Amino-1-(5-phospho-D-ribosyl)imidazole-4-carboxamido]succinate <=> Fumarate + 5-Amino-1-(5-Phospho-D-ribosyl)imidazole-4-carboxamide  (cytosol)
   Genes: ECDH1ME8569_1066

20. Adenylsuccinate lyase, EC 4.3.2.2
   N6-(1,2-Dicarboxyethyl)-AMP <=> AMP + Fumarate  (cytosol)
   Genes: ECDH1ME8569_1066

21. Fumarate dependent DHORD, EC 1.3.98.1
   Fumarate + (S)-Dihydroorotate => Succinate + Orotate  (cytosol)

22. PRASCS
   5-amino-1-(5-phospho-D-ribosyl)imidazole-4-carboxylate + ATP + L-Aspartate <=> ADP + H+ + Phosphate + (S)-2-[5-Amino-1-(5-phospho-D-ribosyl)imidazole-4-carboxamido]succinate  (cytosol)
   Genes: EcDH1_1193

23. Adenylosuccinate synthase, EC 6.3.4.4
   IMP + GTP + L-Aspartate => N6-(1,2-Dicarboxyethyl)-AMP + GDP + Phosphate + 2 H+  (cytosol)
   Genes: ECDH1ME8569_4034

24. GMP reductase, EC 1.7.1.7
   GMP + 2 H+ + NADPH => IMP + NADP+ + Ammonium  (cytosol)
   Genes: ECDH1ME8569_o0003

25. IMP dehydrogenase, EC 1.1.1.205
   H2O + IMP + NAD+ => H+ + NADH + Xanthosine 5'-phosphate  (cytosol)
   Genes: ECDH1ME8569_2435

26. GMP synthase, EC 6.3.5.2
   H2O + ATP + L-Glutamine + Xanthosine 5'-phosphate => AMP + 2 H+ + Diphosphate + L-Glutamate + GMP  (cytosol)
   Genes: ECDH1ME8569_2434

Genes: ECDH1ME8569_1066, ECDH1ME8569_4034, ECDH1ME8569_3866, ECDH1ME8569_0507, ECDH1ME8569_0508, ECDH1ME8569_4100, ECDH1ME8569_4101, ECDH1ME8569_2690, ECDH1ME8569_0896, ECDH1ME8569_0997, ECDH1ME8569_2426, ECDH1ME8569_1795, ECDH1ME8569_2250, ECDH1ME8569_o0003, ECDH1ME8569_2434, ECDH1ME8569_2435, ECDH1ME8569_1222, ECDH1ME8569_3527, ECDH1ME8569_3865, ECDH1ME8569_2425, ECDH1ME8569_2402, ECDH1ME8569_2484, EcDH1_1193

Subsystem: Purine and Pyrimidine Biosynthesis